Transport, periplasmatic in Escherichia coli TA271 (part 2 of 6)
Subsystem of AGORA2 Escherichia coli TA271, a genome-scale metabolic model of Escherichia coli TA271, version 2.01. It holds 1133 reactions.

reaction | equation | compartment | EC | gene rule | PMID
ALAGLNtex: L-alanyl-L-glutamine diffusion extracellular to periplasm | L-alanyl-L-glutamine [extracellular space] ⇌ L-alanyl-L-glutamine [periplasm] | several | - | - | -
ALAGLNabcpp: L-alanyl-L-glutamine transport via ABC system, periplasmatic | L-alanyl-L-glutamine [periplasm] + ATP [cytosol] + H2O [cytosol] → ADP [cytosol] + L-alanyl-L-glutamine [cytosol] + H+ [cytosol] + phosphate [cytosol] | several | - | - | -
ALAGLUtex: L-alanyl-L-glutamate diffusion extracellular to periplasm | L-alanyl-L-glutamate [extracellular space] ⇌ L-alanyl-L-glutamate [periplasm] | several | - | - | -
ALAGLUabcpp: L-alanyl-L-glutamate transport via ABC system, periplasmatic | L-alanyl-L-glutamate [periplasm] + ATP [cytosol] + H2O [cytosol] → ADP [cytosol] + L-alanyl-L-glutamate [cytosol] + H+ [cytosol] + phosphate [cytosol] | several | - | - | -
ALAGLYtex: L-alanylglycine diffusion extracellular to periplasm | L-alanylglycine [extracellular space] ⇌ L-alanylglycine [periplasm] | several | - | - | -
ALAGLYabcpp: L-alanylglycine transport via ABC system, periplasmatic | L-alanylglycine [periplasm] + ATP [cytosol] + H2O [cytosol] → ADP [cytosol] + L-alanylglycine [cytosol] + H+ [cytosol] + phosphate [cytosol] | several | - | - | -
ALAHIStex: L-alanyl-L-histidine diffusion extracellular to periplasm | L-alanyl-L-histidine [extracellular space] ⇌ L-alanyl-L-histidine [periplasm] | several | - | - | -
ALAHISabcpp: L-alanyl-L-histidine transport via ABC system, periplasmatic | L-alanyl-L-histidine [periplasm] + ATP [cytosol] + H2O [cytosol] → ADP [cytosol] + L-alanyl-L-histidine [cytosol] + H+ [cytosol] + phosphate [cytosol] | several | - | - | -
ALALEUtex: L-alanyl-L-leucine diffusion extracellular to periplasm | L-alanyl-L-leucine [extracellular space] ⇌ L-alanyl-L-leucine [periplasm] | several | - | - | -
ALALEUabcpp: L-alanyl-L-leucine transport via ABC system, periplasmatic | L-alanyl-L-leucine [periplasm] + ATP [cytosol] + H2O [cytosol] → ADP [cytosol] + L-alanyl-L-leucine [cytosol] + H+ [cytosol] + phosphate [cytosol] | several | - | - | -
ALATHRtex: L-alanyl-L-threonine diffusion extracellular to periplasm | L-alanyl-L-threonine [extracellular space] ⇌ L-alanyl-L-threonine [periplasm] | several | - | - | -
ALATHRabcpp: L-alanyl-L-threonine transport via ABC system, periplasmatic | L-alanyl-L-threonine [periplasm] + ATP [cytosol] + H2O [cytosol] → ADP [cytosol] + L-alanyl-L-threonine [cytosol] + H+ [cytosol] + phosphate [cytosol] | several | - | - | -
ALA_Dtex: D-alanine diffusion extracellular to periplasm | D-alanine [extracellular space] ⇌ D-alanine [periplasm] | several | - | - | -
DALAt2rpp: D-Alanine Transport via Proton Symport, periplasmatic | D-alanine [periplasm] + H+ [periplasm] ⇌ D-alanine [cytosol] + H+ [cytosol] | several | - | - | -
ALA_Ltex: L-alanine diffusion extracellular to periplasm | L-alanine [extracellular space] ⇌ L-alanine [periplasm] | several | - | - | -
ALAPAT4tepp: Transport of Alanine via Pat4, periplasmatic | L-alanine [periplasm] ⇌ L-alanine [cytosol] | several | - | - | -
ALAt2pp: L-alanine transport in via proton symport, periplasmatic | L-alanine [periplasm] + H+ [periplasm] → L-alanine [cytosol] + H+ [cytosol] | several | - | - | -
ALLTNtex: Allantoin diffusion extracellular to periplasm | Allantoin [extracellular space] ⇌ Allantoin [periplasm] | several | - | - | -
ALLTNt2rpp: Allatoin transport in via proton symport, periplasmatic | Allantoin [periplasm] + H+ [periplasm] ⇌ Allantoin [cytosol] + H+ [cytosol] | several | - | - | -
ALPZ_4OH_GLCtex: 4-Hydroxyalprazolam Glucuronide diffusion extracellular to periplasm | 4-Hydroxyalprazolam Glucuronide [extracellular space] ⇌ 4-Hydroxyalprazolam Glucuronide [periplasm] | several | - | - | -
ALPZ_4OH_GLCt2pp: Glucuronate transport in via proton symport 4-Hydroxyalprazolam Glucuronide, periplasmatic | 4-Hydroxyalprazolam Glucuronide [periplasm] + H+ [periplasm] → 4-Hydroxyalprazolam Glucuronide [cytosol] + H+ [cytosol] | several | - | - | -
ALPZ_4OHtepp: beta-glucuronidase reaction product export 4-Hydroxyalprazolam, periplasmatic | 4-Hydroxyalprazolam [cytosol] → 4-Hydroxyalprazolam [periplasm] | several | - | - | -
ALPZ_4OHtex: 4-Hydroxyalprazolam diffusion extracellular to periplasm | 4-Hydroxyalprazolam [extracellular space] ⇌ 4-Hydroxyalprazolam [periplasm] | several | - | - | -
ALPZ_AOH_GLCtex: Alpha-Hydroxyalprazolam Glucuronide diffusion extracellular to periplasm | Alpha-Hydroxyalprazolam Glucuronide [extracellular space] ⇌ Alpha-Hydroxyalprazolam Glucuronide [periplasm] | several | - | - | -
ALPZ_AOH_GLCt2pp: Glucuronate transport in via proton symport Alpha-Hydroxyalprazolam Glucuronide, periplasmatic | Alpha-Hydroxyalprazolam Glucuronide [periplasm] + H+ [periplasm] → Alpha-Hydroxyalprazolam Glucuronide [cytosol] + H+ [cytosol] | several | - | - | -
ALPZ_AOHtepp: beta-glucuronidase reaction product export Alpha-Hydroxyalprazolam, periplasmatic | Alpha-Hydroxyalprazolam [cytosol] → Alpha-Hydroxyalprazolam [periplasm] | several | - | - | -
ALPZ_AOHtex: Alpha-Hydroxyalprazolam diffusion extracellular to periplasm | Alpha-Hydroxyalprazolam [extracellular space] ⇌ Alpha-Hydroxyalprazolam [periplasm] | several | - | - | -
AM14_GLCtex: Desmethylalfentanil Glucuronide (AM14 Glucuronide) diffusion extracellular to periplasm | Desmethylalfentanil Glucuronide (AM14 Glucuronide) [extracellular space] ⇌ Desmethylalfentanil Glucuronide (AM14 Glucuronide) [periplasm] | several | - | - | -
AM14_GLCt2pp: Glucuronate transport in via proton symport Desmethylalfentanil Glucuronide (AM14 Glucuronide), periplasmatic | Desmethylalfentanil Glucuronide (AM14 Glucuronide) [periplasm] + H+ [periplasm] → Desmethylalfentanil Glucuronide (AM14 Glucuronide) [cytosol] + H+ [cytosol] | several | - | - | -
AM14tepp: beta-glucuronidase reaction product export Desmethylalfentanil (AM14), periplasmatic | Desmethylalfentanil (AM14) [cytosol] → Desmethylalfentanil (AM14) [periplasm] | several | - | - | -
AM14tex: Desmethylalfentanil (AM14) diffusion extracellular to periplasm | Desmethylalfentanil (AM14) [extracellular space] ⇌ Desmethylalfentanil (AM14) [periplasm] | several | - | - | -
AM1CCStepp: beta-glucuronidase reaction product export AM1c (cyclosporine), periplasmatic | AM1c (cyclosporine) [cytosol] → AM1c (cyclosporine) [periplasm] | several | - | - | -
AM1CCStex: AM1c (cyclosporine) diffusion extracellular to periplasm | AM1c (cyclosporine) [extracellular space] ⇌ AM1c (cyclosporine) [periplasm] | several | - | - | -
AM1CGLCtex: AM1c-glucuronide (cyclosporine) diffusion extracellular to periplasm | AM1c-glucuronide (cyclosporine) [extracellular space] ⇌ AM1c-glucuronide (cyclosporine) [periplasm] | several | - | - | -
AM1CGLCt2pp: Glucuronate transport in via proton symport AM1c-glucuronide (cyclosporine), periplasmatic | AM1c-glucuronide (cyclosporine) [periplasm] + H+ [periplasm] → AM1c-glucuronide (cyclosporine) [cytosol] + H+ [cytosol] | several | - | - | -
AM5_GLCtex: N-(4-Hydroxyphenyl)Propanamide Glucuronide (AM5 Glucuronide) diffusion extracellular to periplasm | N-(4-Hydroxyphenyl)Propanamide Glucuronide (AM5 Glucuronide) [extracellular space] ⇌ N-(4-Hydroxyphenyl)Propanamide Glucuronide (AM5 Glucuronide) [periplasm] | several | - | - | -
AM5_GLCt2pp: Glucuronate transport in via proton symport N-(4-Hydroxyphenyl)Propanamide Glucuronide (AM5 Glucuronide), periplasmatic | N-(4-Hydroxyphenyl)Propanamide Glucuronide (AM5 Glucuronide) [periplasm] + H+ [periplasm] → N-(4-Hydroxyphenyl)Propanamide Glucuronide (AM5 Glucuronide) [cytosol] + H+ [cytosol] | several | - | - | -
AM5tepp: beta-glucuronidase reaction product export N-(4-Hydroxyphenyl)Propanamide (AM5), periplasmatic | N-(4-Hydroxyphenyl)Propanamide (AM5) [cytosol] → N-(4-Hydroxyphenyl)Propanamide (AM5) [periplasm] | several | - | - | -
AM5tex: N-(4-Hydroxyphenyl)Propanamide (AM5) diffusion extracellular to periplasm | N-(4-Hydroxyphenyl)Propanamide (AM5) [extracellular space] ⇌ N-(4-Hydroxyphenyl)Propanamide (AM5) [periplasm] | several | - | - | -
AM6_GLCtex: Desmethylnoralfentanil Glucuronide (AM6 Glucuronide) diffusion extracellular to periplasm | Desmethylnoralfentanil Glucuronide (AM6 Glucuronide) [extracellular space] ⇌ Desmethylnoralfentanil Glucuronide (AM6 Glucuronide) [periplasm] | several | - | - | -
AM6_GLCt2pp: Glucuronate transport in via proton symport Desmethylnoralfentanil Glucuronide (AM6 Glucuronide), periplasmatic | Desmethylnoralfentanil Glucuronide (AM6 Glucuronide) [periplasm] + H+ [periplasm] → Desmethylnoralfentanil Glucuronide (AM6 Glucuronide) [cytosol] + H+ [cytosol] | several | - | - | -
AM6tepp: beta-glucuronidase reaction product export Desmethylnoralfentanil (AM6), periplasmatic | Desmethylnoralfentanil (AM6) [cytosol] → Desmethylnoralfentanil (AM6) [periplasm] | several | - | - | -
AM6tex: Desmethylnoralfentanil (AM6) diffusion extracellular to periplasm | Desmethylnoralfentanil (AM6) [extracellular space] ⇌ Desmethylnoralfentanil (AM6) [periplasm] | several | - | - | -
AMIO_C_GLCtex: Carboxylamiodarone Glucuronide (M19) diffusion extracellular to periplasm | Carboxylamiodarone Glucuronide (M19) [extracellular space] ⇌ Carboxylamiodarone Glucuronide (M19) [periplasm] | several | - | - | -
AMIO_C_GLCt2pp: Glucuronate transport in via proton symport Carboxylamiodarone Glucuronide (M19), periplasmatic | Carboxylamiodarone Glucuronide (M19) [periplasm] + H+ [periplasm] → Carboxylamiodarone Glucuronide (M19) [cytosol] + H+ [cytosol] | several | - | - | -
AMIO_Ctepp: beta-glucuronidase reaction product export Carboxylamiodarone (M12), periplasmatic | Carboxylamiodarone (M12) [cytosol] → Carboxylamiodarone (M12) [periplasm] | several | - | - | -
AMIO_Ctex: Carboxylamiodarone (M12) diffusion extracellular to periplasm | Carboxylamiodarone (M12) [extracellular space] ⇌ Carboxylamiodarone (M12) [periplasm] | several | - | - | -
AMIO_GLCtex: Amiodarone Glucuronide (M16) diffusion extracellular to periplasm | Amiodarone Glucuronide (M16) [extracellular space] ⇌ Amiodarone Glucuronide (M16) [periplasm] | several | - | - | -
AMIO_GLCt2pp: Glucuronate transport in via proton symport Amiodarone Glucuronide (M16), periplasmatic | Amiodarone Glucuronide (M16) [periplasm] + H+ [periplasm] → Amiodarone Glucuronide (M16) [cytosol] + H+ [cytosol] | several | - | - | -
AMIOtepp: beta-glucuronidase reaction product export Amiodarone, periplasmatic | Amiodarone [cytosol] → Amiodarone [periplasm] | several | - | - | -
AMIOtex: Amiodarone diffusion extracellular to periplasm | Amiodarone [extracellular space] ⇌ Amiodarone [periplasm] | several | - | - | -
AMNTD_M6_GLCtex: Amantadine M6 Glucuronide diffusion extracellular to periplasm | Amantadine M6 Glucuronide [extracellular space] ⇌ Amantadine M6 Glucuronide [periplasm] | several | - | - | -
AMNTD_M6_GLCt2pp: Glucuronate transport in via proton symport Amantadine M6 Glucuronide, periplasmatic | Amantadine M6 Glucuronide [periplasm] + H+ [periplasm] → Amantadine M6 Glucuronide [cytosol] + H+ [cytosol] | several | - | - | -
AMNTD_M6tepp: beta-glucuronidase reaction product export Oxidation Product Of M3 M6, periplasmatic | Oxidation Product Of M3 M6 [cytosol] → Oxidation Product Of M3 M6 [periplasm] | several | - | - | -
AMNTD_M6tex: Oxidation Product Of M3 M6 diffusion extracellular to periplasm | Oxidation Product Of M3 M6 [extracellular space] ⇌ Oxidation Product Of M3 M6 [periplasm] | several | - | - | -
AMN_B_GLY_GLCtex: 4-Aminobenzoylglycine Glucuronide diffusion extracellular to periplasm | 4-Aminobenzoylglycine Glucuronide [extracellular space] ⇌ 4-Aminobenzoylglycine Glucuronide [periplasm] | several | - | - | -
AMN_B_GLY_GLCt2pp: Glucuronate transport in via proton symport 4-Aminobenzoylglycine Glucuronide, periplasmatic | 4-Aminobenzoylglycine Glucuronide [periplasm] + H+ [periplasm] → 4-Aminobenzoylglycine Glucuronide [cytosol] + H+ [cytosol] | several | - | - | -
AMN_B_GLYtepp: beta-glucuronidase reaction product export 4-Aminobenzoylglycine, periplasmatic | 4-Aminobenzoylglycine [cytosol] → 4-Aminobenzoylglycine [periplasm] | several | - | - | -
AMN_B_GLYtex: 4-Aminobenzoylglycine diffusion extracellular to periplasm | 4-Aminobenzoylglycine [extracellular space] ⇌ 4-Aminobenzoylglycine [periplasm] | several | - | - | -
ANZPtex: 7-Amino Nitrozepam diffusion extracellular to periplasm | 7-Amino Nitrozepam [extracellular space] ⇌ 7-Amino Nitrozepam [periplasm] | several | - | - | -
ARAB_Ltex: L-arabinose diffusion extracellular to periplasm | L-arabinose [extracellular space] ⇌ L-arabinose [periplasm] | several | - | - | -
ARBabcpp: L-arabinose transport via ABC system, periplasmatic | L-arabinose [periplasm] + ATP [cytosol] + H2O [cytosol] → ADP [cytosol] + L-arabinose [cytosol] + H+ [cytosol] + phosphate [cytosol] | several | 3.6.3.17 | - | -
ARBTtex: Arbutin diffusion extracellular to periplasm | Arbutin [extracellular space] ⇌ Arbutin [periplasm] | several | - | - | -
ARBTptspp: arbutin transport via PEP:Pyr PTS, periplasmatic | Arbutin [periplasm] + Phosphoenolpyruvate [cytosol] → Arbutin 6-phosphate [cytosol] + Pyruvate [cytosol] | several | - | - | -
ARG_Ltex: L-arginine diffusion extracellular to periplasm | L-arginine [extracellular space] ⇌ L-arginine [periplasm] | several | - | - | -
r1667pp: Y+Lat2 Utilized Transport, periplasmatic | L-arginine [periplasm] + Ornithine [cytosol] ⇌ L-arginine [cytosol] + Ornithine [periplasm] | several | - | - | -
ORNabcpp: ornithine transport via ABC system, periplasmatic | ATP [cytosol] + H2O [cytosol] + Ornithine [periplasm] → ADP [cytosol] + H+ [cytosol] + Ornithine [cytosol] + phosphate [cytosol] | several | 3.6.3.21 | - | -
PTRCORNt7pp: putrescine/ornithine antiporter, periplasmatic | Ornithine [cytosol] + Putrescine [periplasm] ⇌ Ornithine [periplasm] + Putrescine [cytosol] | several | - | - | -
ORNtex: Ornithine diffusion extracellular to periplasm | Ornithine [extracellular space] ⇌ Ornithine [periplasm] | several | - | - | -
PTRCtex2pp: putrescine excretion (cytosol to extracellular), periplasmatic | Putrescine [cytosol] → Putrescine [periplasm] | several | - | - | -
PTRCabcpp: Putrescine-ABC transport, periplasmatic | ATP [cytosol] + H2O [cytosol] + Putrescine [periplasm] → ADP [cytosol] + H+ [cytosol] + phosphate [cytosol] + Putrescine [cytosol] | several | 3.6.3.31 | - | -
PTRCt2pp: putrescine transport in via proton symport, periplasmatic | H+ [periplasm] + Putrescine [periplasm] → H+ [cytosol] + Putrescine [cytosol] | several | - | - | -
PTRCtex: Putrescine diffusion extracellular to periplasm | Putrescine [extracellular space] ⇌ Putrescine [periplasm] | several | - | - | -
ASN_Ltex: L-asparagine diffusion extracellular to periplasm | L-asparagine [extracellular space] ⇌ L-asparagine [periplasm] | several | - | - | -
ASNt2rpp: L-asparagine reversible transport via proton symport, periplasmatic | L-asparagine [periplasm] + H+ [periplasm] ⇌ L-asparagine [cytosol] + H+ [cytosol] | several | - | - | -
ASO3tex: arsenite diffusion extracellular to periplasm | arsenite [extracellular space] ⇌ arsenite [periplasm] | several | - | - | -
ASO3tpp: arsenite transport via diffusion, periplasmatic | arsenite [periplasm] ⇌ arsenite [cytosol] | several | - | - | -
ASO4tex: arsenate diffusion extracellular to periplasm | arsenate [extracellular space] ⇌ arsenate [periplasm] | several | - | - | -
ASO4tpp: Arsenate transport via permease, periplasmatic | arsenate [periplasm] ⇌ arsenate [cytosol] | several | - | - | -
ASP_Ltex: L-aspartate diffusion extracellular to periplasm | L-aspartate [extracellular space] ⇌ L-aspartate [periplasm] | several | - | - | -
ASPabcpp: L-aspartate transport via ABC system, periplasmatic | L-aspartate [periplasm] + ATP [cytosol] + H2O [cytosol] → ADP [cytosol] + L-aspartate [cytosol] + H+ [cytosol] + phosphate [cytosol] | several | 3.6.3.21 | - | -
ASPt2_2ipp: Aspartate transport via proton symport (2 H) irreversible, periplasmatic | L-aspartate [periplasm] + 2 H+ [periplasm] → L-aspartate [cytosol] + 2 H+ [cytosol] | several | - | - | -
ASPt2_3pp: L-asparate transport via proton symport (3 H), periplasmatic | L-aspartate [periplasm] + 3 H+ [periplasm] → L-aspartate [cytosol] + 3 H+ [cytosol] | several | - | - | -
ATVACIDtepp: beta-glucuronidase reaction product export atorvastatin-acid, periplasmatic | atorvastatin-acid [cytosol] → atorvastatin-acid [periplasm] | several | - | - | -
ATVACIDtex: atorvastatin-acid diffusion extracellular to periplasm | atorvastatin-acid [extracellular space] ⇌ atorvastatin-acid [periplasm] | several | - | - | -
ATVACYLGLUCtex: atorvastatin-acyl-glucuronide / G2 diffusion extracellular to periplasm | atorvastatin-acyl-glucuronide / G2 [extracellular space] ⇌ atorvastatin-acyl-glucuronide / G2 [periplasm] | several | - | - | -
ATVACYLGLUCt2pp: Glucuronate transport in via proton symport atorvastatin-acyl-glucuronide / G2, periplasmatic | atorvastatin-acyl-glucuronide / G2 [periplasm] + H+ [periplasm] → atorvastatin-acyl-glucuronide / G2 [cytosol] + H+ [cytosol] | several | - | - | -
ATVETHGLUCtex: atorvastatin-ether-glucuronide -G1 diffusion extracellular to periplasm | atorvastatin-ether-glucuronide -G1 [extracellular space] ⇌ atorvastatin-ether-glucuronide -G1 [periplasm] | several | - | - | -
ATVETHGLUCt2pp: Glucuronate transport in via proton symport atorvastatin-ether-glucuronide -G1, periplasmatic | atorvastatin-ether-glucuronide -G1 [periplasm] + H+ [periplasm] → atorvastatin-ether-glucuronide -G1 [cytosol] + H+ [cytosol] | several | - | - | -
ATVLACGLUCtex: atorvastatin-lactone-ether-glucuronide / G3 diffusion extracellular to periplasm | atorvastatin-lactone-ether-glucuronide / G3 [extracellular space] ⇌ atorvastatin-lactone-ether-glucuronide / G3 [periplasm] | several | - | - | -
ATVLACGLUCt2pp: Glucuronate transport in via proton symport atorvastatin-lactone-ether-glucuronide / G3, periplasmatic | atorvastatin-lactone-ether-glucuronide / G3 [periplasm] + H+ [periplasm] → atorvastatin-lactone-ether-glucuronide / G3 [cytosol] + H+ [cytosol] | several | - | - | -
ATVLACtepp: beta-glucuronidase reaction product export atorvastatin-lactone, periplasmatic | atorvastatin-lactone [cytosol] → atorvastatin-lactone [periplasm] | several | - | - | -
ATVLACtex: atorvastatin-lactone diffusion extracellular to periplasm | atorvastatin-lactone [extracellular space] ⇌ atorvastatin-lactone [periplasm] | several | - | - | -
BHPM_GLCtex: Bis-(P-Hydroxy-Phenyl)-Pyridyl-2-Methane Glucuronide diffusion extracellular to periplasm | Bis-(P-Hydroxy-Phenyl)-Pyridyl-2-Methane Glucuronide [extracellular space] ⇌ Bis-(P-Hydroxy-Phenyl)-Pyridyl-2-Methane Glucuronide [periplasm] | several | - | - | -
BHPM_GLCt2pp: Glucuronate transport in via proton symport Bis-(P-Hydroxy-Phenyl)-Pyridyl-2-Methane Glucuronide, periplasmatic | Bis-(P-Hydroxy-Phenyl)-Pyridyl-2-Methane Glucuronide [periplasm] + H+ [periplasm] → Bis-(P-Hydroxy-Phenyl)-Pyridyl-2-Methane Glucuronide [cytosol] + H+ [cytosol] | several | - | - | -
BHPMtepp: beta-glucuronidase reaction product export (Bis-(P-Hydroxyphenyl)-Pyridyl-2-Methane, periplasmatic | (Bis-(P-Hydroxyphenyl)-Pyridyl-2-Methane [cytosol] → (Bis-(P-Hydroxyphenyl)-Pyridyl-2-Methane [periplasm] | several | - | - | -
BHPMtex: (Bis-(P-Hydroxyphenyl)-Pyridyl-2-Methane diffusion extracellular to periplasm | (Bis-(P-Hydroxyphenyl)-Pyridyl-2-Methane [extracellular space] ⇌ (Bis-(P-Hydroxyphenyl)-Pyridyl-2-Methane [periplasm] | several | - | - | -
BILR_355tepp: beta-glucuronidase reaction product export BILR 355, periplasmatic | BILR 355 [cytosol] → BILR 355 [periplasm] | several | - | - | -
BILR_355tex: BILR 355 diffusion extracellular to periplasm | BILR 355 [extracellular space] ⇌ BILR 355 [periplasm] | several | - | - | -
BILR_M10tex: BILR M10 diffusion extracellular to periplasm | BILR M10 [extracellular space] ⇌ BILR M10 [periplasm] | several | - | - | -
BILR_M10t2pp: Glucuronate transport in via proton symport BILR M10, periplasmatic | BILR M10 [periplasm] + H+ [periplasm] → BILR M10 [cytosol] + H+ [cytosol] | several | - | - | -
BILR_M12tex: BILR M12 diffusion extracellular to periplasm | BILR M12 [extracellular space] ⇌ BILR M12 [periplasm] | several | - | - | -
BILR_M12t2pp: Glucuronate transport in via proton symport BILR M12, periplasmatic | BILR M12 [periplasm] + H+ [periplasm] → BILR M12 [cytosol] + H+ [cytosol] | several | - | - | -
BILR_M14tepp: beta-glucuronidase reaction product export BILR M14, periplasmatic | BILR M14 [cytosol] → BILR M14 [periplasm] | several | - | - | -
BILR_M14tex: BILR M14 diffusion extracellular to periplasm | BILR M14 [extracellular space] ⇌ BILR M14 [periplasm] | several | - | - | -
BILR_M15tex: BILR M15 diffusion extracellular to periplasm | BILR M15 [extracellular space] ⇌ BILR M15 [periplasm] | several | - | - | -
BILR_M15t2pp: Glucuronate transport in via proton symport BILR M15, periplasmatic | BILR M15 [periplasm] + H+ [periplasm] → BILR M15 [cytosol] + H+ [cytosol] | several | - | - | -
BILR_M16tex: BILR M16 diffusion extracellular to periplasm | BILR M16 [extracellular space] ⇌ BILR M16 [periplasm] | several | - | - | -
BILR_M16t2pp: Glucuronate transport in via proton symport BILR M16, periplasmatic | BILR M16 [periplasm] + H+ [periplasm] → BILR M16 [cytosol] + H+ [cytosol] | several | - | - | -
BILR_M7tepp: beta-glucuronidase reaction product export BILR M7, periplasmatic | BILR M7 [cytosol] → BILR M7 [periplasm] | several | - | - | -
BILR_M7tex: BILR M7 diffusion extracellular to periplasm | BILR M7 [extracellular space] ⇌ BILR M7 [periplasm] | several | - | - | -
BSN_GLCtex: Bosentan Glucuronide diffusion extracellular to periplasm | Bosentan Glucuronide [extracellular space] ⇌ Bosentan Glucuronide [periplasm] | several | - | - | -
BSN_GLCt2pp: Glucuronate transport in via proton symport Bosentan Glucuronide, periplasmatic | Bosentan Glucuronide [periplasm] + H+ [periplasm] → Bosentan Glucuronide [cytosol] + H+ [cytosol] | several | - | - | -
BSNtepp: beta-glucuronidase reaction product export Bosentan, periplasmatic | Bosentan [cytosol] → Bosentan [periplasm] | several | - | - | -
BSNtex: Bosentan diffusion extracellular to periplasm | Bosentan [extracellular space] ⇌ Bosentan [periplasm] | several | - | - | -
BTNtex: Biotin diffusion extracellular to periplasm | Biotin [extracellular space] ⇌ Biotin [periplasm] | several | - | - | -
BTNT5rpp: Biotin uptake via permease (reversible), periplasmatic | Biotin [periplasm] ⇌ Biotin [cytosol] | several | - | - | -
BUTSO3tex: butanesulfonate diffusion extracellular to periplasm | butanesulfonate [extracellular space] ⇌ butanesulfonate [periplasm] | several | - | - | -
BUTSO3abcpp: butanesulfonate transport via ABC system, periplasmatic | ATP [cytosol] + butanesulfonate [periplasm] + H2O [cytosol] → ADP [cytosol] + butanesulfonate [cytosol] + H+ [cytosol] + phosphate [cytosol] | several | - | - | -
BZAMt2rpp: Benzamide transport via proton symport, periplasm | Benzamide [periplasm] + H+ [periplasm] ⇌ Benzamide [cytosol] + H+ [cytosol] | several | - | - | -
BZ_GLCtex: Benzoic Acid Glucuronide diffusion extracellular to periplasm | Benzoic Acid Glucuronide [extracellular space] ⇌ Benzoic Acid Glucuronide [periplasm] | several | - | - | -
BZ_GLCt2pp: Glucuronate transport in via proton symport Benzoic Acid Glucuronide, periplasmatic | Benzoic Acid Glucuronide [periplasm] + H+ [periplasm] → Benzoic Acid Glucuronide [cytosol] + H+ [cytosol] | several | - | - | -
BZtepp: beta-glucuronidase reaction product export Benzoate, periplasmatic | benzoate [cytosol] → benzoate [periplasm] | several | - | - | -
BZtex: benzoate diffusion extracellular to periplasm | benzoate [extracellular space] ⇌ benzoate [periplasm] | several | - | - | -
C02528tex: chenodeoxycholate diffusion extracellular to periplasm | chenodeoxycholate [extracellular space] ⇌ chenodeoxycholate [periplasm] | several | - | - | -
BIACt2pp: Bile acid transport, chenodeoxycholate, periplasmatic | chenodeoxycholate [periplasm] + H+ [periplasm] ⇌ chenodeoxycholate [cytosol] + H+ [cytosol] | several | - | - | -
CA2tex: calcium(2+) diffusion extracellular to periplasm | calcium(2+) [extracellular space] ⇌ calcium(2+) [periplasm] | several | 3.6.3.8 | - | -
CAt4ipp: Calcium transport via proton antiport, irreversible, periplasmatic | calcium(2+) [periplasm] + H+ [cytosol] → calcium(2+) [cytosol] + H+ [periplasm] | several | - | - | -
CARIBUPGLU_Stex: S-carboxy ibuprofen glucuronide diffusion extracellular to periplasm | S-carboxy ibuprofen glucuronide [extracellular space] ⇌ S-carboxy ibuprofen glucuronide [periplasm] | several | - | - | -
CARIBUPGLU_St2pp: Glucuronate transport in via proton symport (in),S-carboxy ibuprofen glucuronide, periplasmatic | S-carboxy ibuprofen glucuronide [periplasm] + H+ [periplasm] → S-carboxy ibuprofen glucuronide [cytosol] + H+ [cytosol] | several | - | - | -
CARIBUP_Stepp: beta-glucuronidase reaction product export,S-carboxy ibuprofen, periplasmatic | S-carboxy ibuprofen [cytosol] → S-carboxy ibuprofen [periplasm] | several | - | - | -
CARIBUP_Stex: S-carboxy ibuprofen diffusion extracellular to periplasm | S-carboxy ibuprofen [extracellular space] ⇌ S-carboxy ibuprofen [periplasm] | several | - | - | -
CBL1tex: Cob(I)alamin diffusion extracellular to periplasm | Cob(I)alamin [extracellular space] ⇌ Cob(I)alamin [periplasm] | several | - | - | -
CBL1abcpp: Cob(1)alamin transport via ABC system, periplasmatic | ATP [cytosol] + Cob(I)alamin [periplasm] + H2O [cytosol] → ADP [cytosol] + Cob(I)alamin [cytosol] + H+ [cytosol] + phosphate [cytosol] | several | 3.6.3.33 | - | -
CBl1tepp: Cobalamin secretion, periplasmatic | Cob(I)alamin [cytosol] → Cob(I)alamin [periplasm] | several | - | - | -
CBL2tex: Cob(II)alamin diffusion extracellular to periplasm | Cob(II)alamin [extracellular space] ⇌ Cob(II)alamin [periplasm] | several | - | - | -
CBL2abcpp: Cob(II)alamin transport via ABC system, periplasmatic | ATP [cytosol] + Cob(II)alamin [periplasm] + H2O [cytosol] → ADP [cytosol] + Cob(II)alamin [cytosol] + H+ [cytosol] + phosphate [cytosol] | several | - | - | -
CBZ_GLCtex: Carbamazepine Glucuronide diffusion extracellular to periplasm | Carbamazepine Glucuronide [extracellular space] ⇌ Carbamazepine Glucuronide [periplasm] | several | - | - | -
CBZ_GLCt2pp: Glucuronate transport in via proton symport Carbamazepine Glucuronide, periplasmatic | Carbamazepine Glucuronide [periplasm] + H+ [periplasm] → Carbamazepine Glucuronide [cytosol] + H+ [cytosol] | several | - | - | -
CBZtepp: beta-glucuronidase reaction product export Carbamazepine, periplasmatic | Carbamazepine [cytosol] → Carbamazepine [periplasm] | several | - | - | -
CBZtex: Carbamazepine diffusion extracellular to periplasm | Carbamazepine [extracellular space] ⇌ Carbamazepine [periplasm] | several | - | - | -
CD2abc1pp: cadmium transport out via ABC system, periplasmatic | ATP [cytosol] + Cadmium [cytosol] + H2O [cytosol] → ADP [cytosol] + Cadmium [periplasm] + H+ [cytosol] + phosphate [cytosol] | several | - | - | -
CD2tex: Cadmium diffusion extracellular to periplasm | Cadmium [extracellular space] ⇌ Cadmium [periplasm] | several | - | - | -
CD6168_GLCtex: CD6168 Glucuronide diffusion extracellular to periplasm | CD6168 Glucuronide [extracellular space] ⇌ CD6168 Glucuronide [periplasm] | several | - | - | -
CD6168_GLCt2pp: Glucuronate transport in via proton symport CD6168 Glucuronide, periplasmatic | CD6168 Glucuronide [periplasm] + H+ [periplasm] → CD6168 Glucuronide [cytosol] + H+ [cytosol] | several | - | - | -
CD6168tepp: beta-glucuronidase reaction product export CD6168, periplasmatic | CD6168 [cytosol] → CD6168 [periplasm] | several | - | - | -
CD6168tex: CD6168 diffusion extracellular to periplasm | CD6168 [extracellular space] ⇌ CD6168 [periplasm] | several | - | - | -
CELLBtex: cellobiose diffusion extracellular to periplasm | cellobiose [extracellular space] ⇌ cellobiose [periplasm] | several | - | - | -
CELBptspp: cellobiose transport via PEPPyr PTS, periplasmatic | cellobiose [periplasm] + Phosphoenolpyruvate [cytosol] → 6-Phospho-beta-D-glucosyl-(1,4)-D-glucose [cytosol] + Pyruvate [cytosol] | several | - | - | -
CGLYtex: L-cysteinylglycine diffusion extracellular to periplasm | L-cysteinylglycine [extracellular space] ⇌ L-cysteinylglycine [periplasm] | several | - | - | -
CGLYabcpp: L-cysteinylglycine transport via ABC system, periplasmatic | ATP [cytosol] + L-cysteinylglycine [periplasm] + H2O [cytosol] → ADP [cytosol] + L-cysteinylglycine [cytosol] + H+ [cytosol] + phosphate [cytosol] | several | - | - | -
CHLPHNCL_GLCtex: Chloramphenicol 3-Glucuronide diffusion extracellular to periplasm | Chloramphenicol 3-Glucuronide [extracellular space] ⇌ Chloramphenicol 3-Glucuronide [periplasm] | several | - | - | -
CHLPHNCL_GLCt2pp: Glucuronate transport in via proton symport Chloramphenicol 3-Glucuronide, periplasmatic | Chloramphenicol 3-Glucuronide [periplasm] + H+ [periplasm] → Chloramphenicol 3-Glucuronide [cytosol] + H+ [cytosol] | several | - | - | -
CHLPHNCLtepp: beta-glucuronidase reaction product export Chloramphenicol, periplasmatic | Chloramphenicol [cytosol] → Chloramphenicol [periplasm] | several | - | - | -
CHLPHNCLtex: Chloramphenicol diffusion extracellular to periplasm | Chloramphenicol [extracellular space] ⇌ Chloramphenicol [periplasm] | several | - | - | -
CHOLATEtex: Cholate diffusion extracellular to periplasm | Cholate [extracellular space] ⇌ Cholate [periplasm] | several | - | - | -
BIACt1pp: Bile acid transport, cholate, periplasmatic | Cholate [periplasm] + H+ [periplasm] ⇌ Cholate [cytosol] + H+ [cytosol] | several | - | - | -
CHOLtex: Choline diffusion extracellular to periplasm | Choline [extracellular space] ⇌ Choline [periplasm] | several | - | - | -
CHLt2rpp: choline transport via proton symport, reversible, periplasmatic | Choline [periplasm] + H+ [periplasm] ⇌ Choline [cytosol] + H+ [cytosol] | several | - | - | -
CITtex: Citrate diffusion extracellular to periplasm | Citrate [extracellular space] ⇌ Citrate [periplasm] | several | - | - | -
CITt7pp: Citrate transport via succinate antiport, periplasmatic | Citrate [periplasm] + Succinate [cytosol] ⇌ Citrate [cytosol] + Succinate [periplasm] | several | - | - | -
SUCCt2_2pp: succinate transport via proton symport (2 H), periplasmatic | 2 H+ [periplasm] + Succinate [periplasm] → 2 H+ [cytosol] + Succinate [cytosol] | several | - | - | -
SUCCtpp: Succinate transport via diffusion, periplasmatic | Succinate [cytosol] ⇌ Succinate [periplasm] | several | - | - | -
SUCCt2_3pp: Succintate transport via proton symport (3 H), periplasmatic | 3 H+ [periplasm] + Succinate [periplasm] → 3 H+ [cytosol] + Succinate [cytosol] | several | - | - | -
SUCCtex: Succinate diffusion extracellular to periplasm | Succinate [extracellular space] ⇌ Succinate [periplasm] | several | - | - | -
CLCXB_C_GLCtex: Carboxycelecoxib Glucuronide diffusion extracellular to periplasm | Carboxycelecoxib Glucuronide [extracellular space] ⇌ Carboxycelecoxib Glucuronide [periplasm] | several | - | - | -
CLCXB_C_GLCt2pp: Glucuronate transport in via proton symport Carboxycelecoxib Glucuronide, periplasmatic | Carboxycelecoxib Glucuronide [periplasm] + H+ [periplasm] → Carboxycelecoxib Glucuronide [cytosol] + H+ [cytosol] | several | - | - | -
CLCXB_Ctepp: beta-glucuronidase reaction product export Carboxycelecoxib, periplasmatic | Carboxycelecoxib [cytosol] → Carboxycelecoxib [periplasm] | several | - | - | -
CLCXB_Ctex: Carboxycelecoxib diffusion extracellular to periplasm | Carboxycelecoxib [extracellular space] ⇌ Carboxycelecoxib [periplasm] | several | - | - | -
CLCXB_GLCtex: Celecoxib Glucuronide diffusion extracellular to periplasm | Celecoxib Glucuronide [extracellular space] ⇌ Celecoxib Glucuronide [periplasm] | several | - | - | -
CLCXB_GLCt2pp: Glucuronate transport in via proton symport Celecoxib Glucuronide, periplasmatic | Celecoxib Glucuronide [periplasm] + H+ [periplasm] → Celecoxib Glucuronide [cytosol] + H+ [cytosol] | several | - | - | -
CLCXBtepp: beta-glucuronidase reaction product export Celecoxib, periplasmatic | Celecoxib [cytosol] → Celecoxib [periplasm] | several | - | - | -
CLCXBtex: Celecoxib diffusion extracellular to periplasm | Celecoxib [extracellular space] ⇌ Celecoxib [periplasm] | several | - | - | -
CLOBI_Ctepp: beta-glucuronidase reaction product export Clopidogrel Carboxylic Acid, periplasmatic | Clopidogrel Carboxylic Acid [cytosol] → Clopidogrel Carboxylic Acid [periplasm] | several | - | - | -
CLOBI_Ctex: Clopidogrel Carboxylic Acid diffusion extracellular to periplasm | Clopidogrel Carboxylic Acid [extracellular space] ⇌ Clopidogrel Carboxylic Acid [periplasm] | several | - | - | -
CLOBI_GLCtex: Clopidogrel Acyl-Beta-D-Glucuronide diffusion extracellular to periplasm | Clopidogrel Acyl-Beta-D-Glucuronide [extracellular space] ⇌ Clopidogrel Acyl-Beta-D-Glucuronide [periplasm] | several | - | - | -
CLOBI_GLCt2pp: Glucuronate transport in via proton symport Clopidogrel Acyl-Beta-D-Glucuronide, periplasmatic | Clopidogrel Acyl-Beta-D-Glucuronide [periplasm] + H+ [periplasm] → Clopidogrel Acyl-Beta-D-Glucuronide [cytosol] + H+ [cytosol] | several | - | - | -
CLtex: Chloride diffusion extracellular to periplasm | Chloride [extracellular space] ⇌ Chloride [periplasm] | several | - | - | -
r2137pp: Major Facilitator(MFS) TCDB:2.A.1.14.6, periplasmatic | Chloride [periplasm] ⇌ Chloride [cytosol] | several | - | - | -
CO2tex: carbon dioxide diffusion extracellular to periplasm | CO2 [extracellular space] ⇌ CO2 [periplasm] | several | - | - | -
CO2tpp: CO2 Transporter via Diffusion, periplasmatic | CO2 [periplasm] ⇌ CO2 [cytosol] | several | - | - | -
COBALT2tex: Co2+ diffusion extracellular to periplasm | Co2+ [extracellular space] ⇌ Co2+ [periplasm] | several | - | - | -
COBALTt5pp: cobalt transport in/out via permease (no H+), periplasmatic | Co2+ [cytosol] ⇌ Co2+ [periplasm] | several | - | - | -
CRNtex: L-Carnitine diffusion extracellular to periplasm | L-Carnitine [extracellular space] ⇌ L-Carnitine [periplasm] | several | - | - | -
CRNt7pp: Carnitine/butyrobetaine antiporter, periplasmatic | L-Carnitine [periplasm] + gamma-butyrobetaine [cytosol] ⇌ L-Carnitine [cytosol] + gamma-butyrobetaine [periplasm] | several | - | - | -
GBBTNtex: gamma-butyrobetaine diffusion extracellular to periplasm | gamma-butyrobetaine [extracellular space] ⇌ gamma-butyrobetaine [periplasm] | several | - | - | -
CRVSM1tepp: beta-glucuronidase reaction product export cerivastatin-M1, periplasmatic | cerivastatin-M1 [cytosol] → cerivastatin-M1 [periplasm] | several | - | - | -
CRVSM1tex: cerivastatin-M1 diffusion extracellular to periplasm | cerivastatin-M1 [extracellular space] ⇌ cerivastatin-M1 [periplasm] | several | - | - | -
CRVSM23tepp: beta-glucuronidase reaction product export cerivastatin-M23, periplasmatic | cerivastatin-M23 [cytosol] → cerivastatin-M23 [periplasm] | several | - | - | -
CRVSM23tex: cerivastatin-M23 diffusion extracellular to periplasm | cerivastatin-M23 [extracellular space] ⇌ cerivastatin-M23 [periplasm] | several | - | - | -
CTBTtex: crotonobetaine diffusion extracellular to periplasm | crotonobetaine [extracellular space] ⇌ crotonobetaine [periplasm] | several | - | - | -
CTBTtpp: Crotonobetaine transport, periplasmatic | crotonobetaine [cytosol] → crotonobetaine [periplasm] | several | - | - | -
CU2tex: Cu2+ diffusion extracellular to periplasm | Cu2+ [extracellular space] ⇌ Cu2+ [periplasm] | several | - | - | -
Cuabcpp: Copper transport via ABC system, periplasmatic | ATP [cytosol] + Cu2+ [periplasm] + H2O [cytosol] → ADP [cytosol] + Cu2+ [cytosol] + H+ [cytosol] + phosphate [cytosol] | several | - | - | -
Cut1pp: Copper export via ATPase, periplasmatic | ATP [cytosol] + Cu2+ [cytosol] + H2O [cytosol] → ADP [cytosol] + Cu2+ [periplasm] + H+ [cytosol] + phosphate [cytosol] | several | - | - | -